KBase model GCF_001951175.1, a genome-scale metabolic model of Companilactobacillus crustorum: subsystems with one or two reactions
The model file names no subsystems; reactions are grouped by the subsystem or pathway that their identifiers have in BiGG, VMH, KEGG or MetaCyc, so a group may be only a fragment of its pathway.

- H2O + Isochorismate -> Pyruvate + 2,3-Dihydroxy-2,3-dihydrobenzoate in the cytosol. Isochorismate pyruvate-hydrolase (EC 3.3.2.1), encoded by BI355_RS09735.
Subsystem: Biosynthesis of siderophore group nonribosomal peptides

- S-Ribosylhomocysteine -> Homocysteine + 4-5-dihydroxy-2-3-pentanedione in the cytosol. S-ribosylhomocysteine lyase (EC 4.4.1.21), encoded by BI355_RS04325.
Subsystem: S-adenosyl-L-methionine cycle I

- Glycerol-3-phosphate + Ubiquinone-8 -> Glycerone-phosphate + Ubiquinol-8 in the cytosol. sn-glycerol 3-phosphate:ubiquinone-8 oxidoreductase (EC 1.1.5.3, 1.1.99.5), encoded by BI355_RS01845.
- Glycerol-3-phosphate + 2-Demethylmenaquinone 8 -> Glycerone-phosphate + 2-Demethylmenaquinol 8 in the cytosol. anaerobic glycerol-3-phosphate dehydrogenase (EC 1.1.5.3, 1.1.99.5), encoded by BI355_RS01845.
Subsystem: glycerol-3-phosphate to cytochrome bo oxidase electron transfer

- H2O + PPi -> 2 Phosphate + H+ in the cytosol. diphosphate phosphohydrolase (EC 3.6.1.1), encoded by BI355_RS05535.
Subsystem: (aminomethyl)phosphonate degradation

- H2O + NAD + D-Erythrose4-phosphate -> NADH + 2 H+ + 4-Phosphoerythronate in the cytosol. D-erythrose 4-phosphate:NAD+ oxidoreductase (EC 1.2.1.72), encoded by BI355_RS07575.
- L-Glutamine + Glyceraldehyde3-phosphate + D-Ribulose5-phosphate -> 3 H2O + Phosphate + Pyridoxal phosphate + L-Glutamate + H+ in the cytosol. Pyridoxal 5-phosphate synthase, no gene assigned.
Subsystem: Vitamin B6 metabolism

- H2S2O3 + O-Acetyl-L-serine + trdrd -> Acetate + H+ + Sulfite + L-Cysteine + trdox in the cytosol. O3-acetyl-L-serine:thiosulfate 2-amino-2-carboxyethyltransferase (reducing, L-cysteine-forming) (EC 2.5.1.47, 2.5.1.49), encoded by BI355_RS08265.
Subsystem: Cysteine Metabolism

- ATP + Acetate <-> ADP + Acetylphosphate in the cytosol. ATP:acetate phosphotransferase (EC 2.7.2.1, 2.7.2.15), encoded by BI355_RS00240 and BI355_RS03315 and BI355_RS00160.
- Phosphate + Acetyl-CoA <-> CoA + Acetylphosphate in the cytosol. acetyl-CoA:phosphate acetyltransferase (EC 2.3.1.8), encoded by BI355_RS03185.
Subsystem: Taurine and hypotaurine metabolism

- H2O + Inositol 1-phosphate -> Phosphate + L-Inositol in the cytosol. 1D-myo-Inositol 1-phosphate phosphohydrolase (EC 3.1.3.25), encoded by BI355_RS06345.
- H2O + Inositol 4-phosphate -> Phosphate + L-Inositol in the cytosol. 1D-myo-Inositol 4-phosphate phosphohydrolase (EC 3.1.3.25), encoded by BI355_RS06345.
Subsystem: Inositol phosphate metabolism

- S-Dihydroorotate + Menaquinone 8 -> Orotate + Menaquinol 8 in the cytosol. dihydroorotic acid (menaquinone-8) (EC 1.3.3.1), encoded by BI355_RS06210.
Subsystem: Purine and Pyrimidine Biosynthesis

- NAD + CoA + Acetaldehyde <-> NADH + Acetyl-CoA + H+ in the cytosol. acetaldehyde:NAD+ oxidoreductase (CoA-acetylating) (EC 1.2.1.10), encoded by BI355_RS03325.
- L-Alanine + Phenylpyruvate -> Pyruvate + L-Phenylalanine in the cytosol. L-phenylalanine:pyruvate aminotransferase (EC 2.6.1.58), no gene assigned.
Subsystem: Phenylalanine metabolism

- 2 Acetyl-CoA <-> CoA + Acetoacetyl-CoA in the cytosol. Acetyl-CoA:acetyl-CoA C-acetyltransferase (EC 2.3.1.9), encoded by BI355_RS08440 or BI355_RS08440.
- 8 NADH + NADP + 9 Acetyl-CoA + 8 H2O2 + 8 H+ -> 8 H2O + 8 NAD + NADPH + 8 O2 + 8 CoA + Octadecenoyl-CoA in the cytosol. Fatty acid oxidation (double bond on even num. carbon), peroxisomal, no gene assigned.
Subsystem: Fatty Acid Degradation

- Succinyl-CoA + Naphthyl-2-methyl-succinic acid <-> Succinate + Naphthyl-2-methyl-succinyl-CoA in the cytosol. rxn04713 (EC 2.8.3.-), encoded by BI355_RS00555.
Subsystem: Naphthalene degradation

- UDP-N-acetyl-D-mannosamine + Undecaprenyl diphospho N-acetyl-glucosamine <-> UDP + N-Acetyl-beta-D-mannosaminyl-1,4-N-acetyl-D- glucosaminyldiphosphoundecaprenol in the cytosol. UDP-N-acetyl-D-mannosamine:N-acetyl-beta-D-glucosaminyldiphosphoundecaprenol beta-1,4-N-acetylmannosaminyltransferase (EC 2.4.1.187), encoded by BI355_RS08755.
Subsystem: poly(ribitol phosphate) wall teichoic acid biosynthesis I (B. subtilis)

- Pyruvate + Ciliatine <-> L-Alanine + Phosphonoacetaldehyde in the cytosol. (2-Aminoethyl)phosphonate:pyruvate aminotransferase (EC 2.6.1.37), encoded by BI355_RS02350.
- H2O + Phosphonoacetaldehyde -> Phosphate + H+ + Acetaldehyde in the cytosol. 2-Phosphonoacetaldehyde phosphonohydrolase (EC 3.11.1.1), encoded by BI355_RS02345.
Subsystem: Phosphonate and phosphinate metabolism

- Glycerol [cytosol] <-> Glycerol [extracellular space]. glycerol transport in/out via diffusion reversible, encoded by BI355_RS00545 and BI355_RS09385 and BI355_RS03710.
Subsystem: glycerol degradation I

- Isopentenyldiphosphate + all-trans-Hexaprenyl diphosphate -> PPi + H+ + all-trans-Heptaprenyl diphosphate in the cytosol. trans-hexaprenyltranstransferase (EC 2.5.1.-, 2.5.1.30), encoded by BI355_RS00170.
Subsystem: Teichoic acid biosynthesis

- Glycerol-3-phosphate + strcoa -> CoA + 1-octadecanoyl-sn-glycerol 3-phosphate in the cytosol. acyl-CoA:sn-glycerol-3-phosphate 1-O-acyltransferase (EC 2.3.1.15), encoded by BI355_RS05555 and BI355_RS04370.
Subsystem: superpathway of phospholipid biosynthesis I (bacteria)

- Sedoheptulose 1,7-bisphosphate <-> Glycerone-phosphate + D-Erythrose4-phosphate in the cytosol. Sedoheptulose 1,7-bisphosphate D-glyceraldehyde-3-phosphate-lyase (EC 4.1.2.-, 4.1.2.13), encoded by BI355_RS08480.
- Phosphate + D-fructose-6-phosphate -> H2O + Acetylphosphate + D-Erythrose4-phosphate in the cytosol. D-fructose-6-phosphate D-erythrose-4-phosphate-lyase (adding phosphate; acetyl-phosphate-forming) (EC 4.1.2.22), encoded by BI355_RS09580.
Subsystem: Carbon fixation in photosynthetic organisms

- ATP + NH3 + Undecaprenyl-diphospho-N-acetylmuramoyl-(N-acetylglucosamine)-L-alanyl-D-glutamyl-L-lysyl-D-alanyl-D-alanine -> ADP + Phosphate + H+ + Undecaprenyl-diphospho-N-acetylmuramoyl-(N-acetylglucosamine)-L-alanyl-D-glutaminyl-L-lysyl-D-alanyl-D-alanine in the cytosol. Undecaprenyl-diphospho-N-acetylmuramoyl-(N-acetylglucosamine)- (EC 6.3.1.2), encoded by BI355_RS07210.
Subsystem: Peptidoglycan Metabolism

- H2O + Acetyl-CoA + Acetoacetyl-CoA -> CoA + H+ + HMG-CoA in the cytosol. acetyl-CoA:acetoacetyl-CoA C-acetyltransferase (thioester-hydrolysing, carboxymethyl-forming) (EC 2.3.3.10, 4.1.3.5), encoded by BI355_RS08430.
Subsystem: Synthesis and degradation of ketone bodies

- ATP + Lipoate <-> PPi + Lipoyl-AMP in the cytosol. ATP:lipoate adenylyltransferase (EC 2.7.7.63), encoded by BI355_RS05385.
Subsystem: Lipoic acid metabolism

- H2O + Choline sulfate -> Sulfate + H+ + Choline in the cytosol. Choline sulfate sulfohydrolase (EC 3.1.6.6), encoded by BI355_RS00610.
Subsystem: choline-O-sulfate degradation

- 2-Oxo-6-aminocaproate -> H2O + H+ + delta1-Piperideine-2-carboxylate in the cytosol. 6-Amino-2-oxohexanoate cyclation, no gene assigned.
Subsystem: Lysine degradation

- Acetate + Butyryl-CoA <-> Acetyl-CoA + Butyrate in the cytosol. Butanoyl-CoA:acetate CoA-transferase (EC 2.8.3.8), encoded by BI355_RS00555.
- ATP + CoA + Acetoacetate -> PPi + AMP + H+ + Acetoacetyl-CoA in the cytosol. Acetoacetate:CoA ligase (AMP-forming) (EC 6.2.1.16), encoded by BI355_RS09845 and BI355_RS09320 and BI355_RS09805.
Subsystem: Butanoate metabolism

- H2O + Inositol 3-phosphate -> Phosphate + L-Inositol in the cytosol. 1D-myo-Inositol 3-phosphate phosphohydrolase (EC 3.1.3.25), encoded by BI355_RS06345.
- ATP + D-Glucose <-> ADP + H+ + D-glucose-6-phosphate in the cytosol. ATP:D-glucose 6-phosphotransferase (EC 2.7.1.1, 2.7.1.2), encoded by BI355_RS04135.
Subsystem: Streptomycin biosynthesis

- Fumarate + Menaquinol 8 <-> Succinate + Menaquinone 8 in the cytosol. fumarate reductase (EC 1.3.99.1), encoded by BI355_RS02290 and BI355_RS08820.
- Fumarate + 2-Demethylmenaquinol 8 <-> Succinate + 2-Demethylmenaquinone 8 in the cytosol. fumarate reductase (EC 1.3.99.1), encoded by BI355_RS02290 and BI355_RS08820.
Subsystem: Citric Acid Cycle

- NADH [cytosol] + 4.5 H+ [cytosol] + Ubiquinone-8 [cytosol] <-> NAD [cytosol] + 3.5 H+ [extracellular space] + Ubiquinol-8 [cytosol]. NADH dehydrogenase (ubiquinone-8 & 3.5 protons) (EC 1.6.5.3), encoded by BI355_RS01825.
Subsystem: Oxidoreduction of electron transfer metabolites

- Isopentenyldiphosphate + Farnesyldiphosphate -> PPi + H+ + trans,trans,cis-Geranylgeranyl diphosphate in the cytosol. Farnesyl diphosphate:Isopentenyl diphosphate farnesyl cistransferase (EC 2.5.1.-), encoded by BI355_RS04545.
Subsystem: rubber biosynthesis

- Phosphoenolpyruvate + Glycerone <-> Pyruvate + Glycerone-phosphate in the cytosol. Phosphoenolpyruvate:glycerone phosphotransferase (EC 2.7.1.121), encoded by BI355_RS03705 or BI355_RS03705 or BI355_RS03700 or BI355_RS03695.
Subsystem: glycerol degradation V

- H2O + Cys-Gly <-> Glycine + L-Cysteine in the cytosol. L-cysteinylglycine dipeptidase (EC 3.4.11.1, 3.4.11.2, 3.4.11.23), encoded by BI355_RS05890 and BI355_RS08460.
- L-Glutamate + Cys-Gly -> H2O + GSH in the cytosol. glutathione gamma-glutamylaminopeptidase (EC 2.3.2.2, 3.4.19.13), no gene assigned.
Subsystem: Glutathione metabolism

- NAD + 6-Phospho-D-gluconate <-> NADH + CO2 + D-Ribulose5-phosphate in the cytosol. rxn11040 (EC 1.1.1.343, 1.1.1.44), encoded by BI355_RS04045 and BI355_RS07165 and BI355_RS01355.
Subsystem: heterolactic fermentation

- ADP [cytosol] + Phosphate [cytosol] + 4 H+ [extracellular space] <-> H2O [cytosol] + ATP [cytosol] + 3 H+ [cytosol]. F(1)-ATPase (EC 3.6.3.14, 7.1.2.2), encoded by BI355_RS06680 and BI355_RS06660 and BI355_RS06665 and BI355_RS06670 and BI355_RS06675.
Subsystem: ATP biosynthesis

- H2O + Salicin-6P -> D-glucose-6-phosphate + Saligenin in the cytosol. 6-phospho-beta-glucosidase, encoded by BI355_RS06115 and BI355_RS10390 and BI355_RS03615 and BI355_RS06120 and BI355_RS01315 and BI355_RS10120.
Subsystem: Carbohydrates and related molecules

- L-Alanine <-> D-Alanine in the cytosol. alanine racemase (EC 5.1.1.1), encoded by BI355_RS01910.
- ATP + 2 D-Alanine -> ADP + Phosphate + H+ + Ala-Ala in the cytosol. D-AlanineD-Alanine ligase (ADP-forming) (EC 6.3.2.4), no gene assigned.
Subsystem: D-Alanine metabolism

- L-Malate <-> H2O + Fumarate in the cytosol. (S)-malate hydro-lyase (fumarate-forming) (EC 4.2.1.2), encoded by BI355_RS02285.
- ATP + CoA + Succinate -> ADP + Phosphate + Succinyl-CoA in the cytosol. Succinate:CoA ligase (ADP-forming) (EC 6.2.1.5), no gene assigned.
Subsystem: Citrate cycle (TCA cycle)

- D-Lactate + Ubiquinone-8 -> Pyruvate + Ubiquinol-8 in the cytosol. D-lactate dehydrogenase (EC 1.1.-.-, 1.1.2.4, 1.1.5.-), encoded by BI355_RS06375 and BI355_RS00885.
Subsystem: superpathway of methylglyoxal degradation

- Phosphate + Trehalose 6-phosphate <-> D-glucose-6-phosphate + beta-D-Glucose 1-phosphate in the cytosol. trehalose 6-phosphate:phosphate b-D-glucosyltransferase (EC 2.4.1.216), encoded by BI355_RS11315 and BI355_RS03755.
Subsystem: trehalose degradation III

- NADH + H+ + Ubiquinone-8 -> NAD + Ubiquinol-8 in the cytosol. dihydronicotinamide adenine dinucleotide-coenzyme Q reductase (EC 1.6.5.2, 1.6.5.3, 1.6.5.9), encoded by BI355_RS00135.
- Succinate + Ubiquinone-8 <-> Fumarate + Ubiquinol-8 in the cytosol. fumarate reductase complex (i.e. FRD, involved in anaerobic respiration, repressed in aerobic respiration) (EC 1.3.5.1, 1.3.99.1), encoded by BI355_RS02290 and BI355_RS08820.
Subsystem: aerobic respiration I (cytochrome c)

- Isopentenyldiphosphate + Geranylgeranyl diphosphate -> PPi + H+ + pendp in the cytosol. geranylgeranyl-diphosphate:isopentenyl-diphosphate transtransferase (EC 2.5.1.81), encoded by BI355_RS00170.
Subsystem: ophiobolin F biosynthesis

- UDP-N-acetylglucosamine + Undecaprenylphosphate <-> UMP + Undecaprenyl diphospho N-acetyl-glucosamine in the cytosol. UDP-N-acetyl-D-glucosamine:undecaprenyl-phosphate N-acetyl-D-glucosamine phosphotransferase (EC 2.7.8.33), encoded by BI355_RS07800.
Subsystem: enterobacterial common antigen biosynthesis

- Isopentenyldiphosphate + pendp -> PPi + H+ + all-trans-Hexaprenyl diphosphate in the cytosol. PPTT (EC 2.5.1.-, 2.5.1.33), encoded by BI355_RS00170.
Subsystem: Quinone Biosynthesis

- ATP + Glycerol <-> ADP + H+ + Glycerol-3-phosphate in the cytosol. ATP:glycerol 3-phosphotransferase (EC 2.7.1.30), encoded by BI355_RS08785 and BI355_RS08790 and BI355_RS00575.
- NAD + Glycerol <-> NADH + H+ + D-Glyceraldehyde in the cytosol. Glycerol:NAD+ oxidoreductase (EC 1.1.1.-, 1.1.1.1, 1.1.1.21), encoded by BI355_RS07035 and BI355_RS03325 and BI355_RS05785 and BI355_RS10155.
Subsystem: Glycerolipid metabolism

- H2O + Pyruvate + Ubiquinone-8 -> CO2 + Acetate + Ubiquinol-8 in the cytosol. pyruvic (cytochrome b1) dehydrogenase (EC 1.2.2.2, 1.2.5.1), encoded by BI355_RS09305.
Subsystem: pyruvate to cytochrome bo oxidase electron transfer

- ATP + CoA + ocdca -> PPi + AMP + H+ + strcoa in the cytosol. acyl-coenzyme A ligase (EC 6.2.1.3), encoded by BI355_RS09845 and BI355_RS09320 and BI355_RS09805.
- ATP + CoA + Myristic acid -> PPi + AMP + H+ + Myristoyl-CoA in the cytosol. acyl-coenzyme A ligase (EC 6.2.1.3), encoded by BI355_RS09845 and BI355_RS09320 and BI355_RS09805.
Subsystem: long-chain fatty acid activation

- Fumarate + FADH2 -> FAD + Succinate + H+ in the cytosol. Succinate:(acceptor) oxidoreductase (EC 1.3.99.1), encoded by BI355_RS02290 and BI355_RS08820.
Subsystem: Carbon fixation pathways in prokaryotes

- AMP + Triphosphate <-> ADP + PPi in the cytosol. adenylate kinase (Inorganic triphosphate), encoded by BI355_RS02165.
Subsystem: Nucleotide Metabolism

- S-Dihydroorotate + Ubiquinone-8 -> Orotate + Ubiquinol-8 in the cytosol. (S)-dihydroorotate:quinone oxidoreductase (EC 1.3.3.1, 1.3.5.2), encoded by BI355_RS06210.
Subsystem: superpathway of histidine, purine, and pyrimidine biosynthesis

- K+ [extracellular space] <-> K+ [cytosol]. Potassium uptake (EC 1.A.1.-.-), encoded by BI355_RS09960.
Subsystem: Transport, Outer Membrane Porin

- ATP + Sedoheptulose7-phosphate <-> ADP + H+ + Sedoheptulose 1,7-bisphosphate in the cytosol. ATP:Sedoheptulose 7-phosphate 1-phosphotransferase (EC 2.7.1.11), encoded by BI355_RS05825.
Subsystem: sedoheptulose bisphosphate bypass

- NADP + D-glucose-6-phosphate <-> NADPH + H+ + 6-phospho-D-glucono-1-5-lactone in the cytosol. D-glucose-6-phosphate:NADP+ 1-oxidoreductase (EC 1.1.1.363, 1.1.1.49), encoded by BI355_RS02845.
Subsystem: pentose phosphate pathway (oxidative branch) I

- Phosphoenolpyruvate [cytosol] + CELB [extracellular space] <-> Pyruvate [cytosol] + cellobiose 6-phoshate [cytosol]. cellobiose transport via PEP:Pyr PTS, encoded by (BI355_RS06125 and BI355_RS10395 and BI355_RS10400 and BI355_RS04940 and BI355_RS00670 and BI355_RS06105) or (BI355_RS06130 and BI355_RS10405).
Subsystem: Transport, periplasmatic

- ATP + CoA + octadecenoate <-> PPi + AMP + Octadecenoyl-CoA in the cytosol. fatty-acid--CoA ligase (octadecenoate), encoded by BI355_RS09845 and BI355_RS09320 and BI355_RS09805.
Subsystem: Fatty acid activation

- 6 H2O + 13 NADP + 8 CoA + 7 CO2 + hexadecenoate -> 13 NADPH + Acetyl-CoA + 19 H+ + 7 Malonyl-CoA in the cytosol. b-ketoacyl synthetase (n-C16:1), no gene assigned.
Subsystem: Fatty acid synthesis

- Pyruvate + Glycolaldehyde -> 2-Dehydro-3-deoxy-L-pentonate in the cytosol. 2-dehydro-3-deoxy-L-pentonate glycolaldehyde-lyase (pyruvate-forming) (EC 4.1.2.18, 4.1.2.28), no gene assigned.
- 2-Dehydro-3-deoxy-L-pentonate -> H2O + 2,5-Dioxopentanoate in the cytosol. 2-Dehydro-3-deoxy-L-arabinonate hydro-lyase (EC 4.2.1.141, 4.2.1.43), no gene assigned.
Subsystem: Ascorbate and aldarate metabolism

- NH3 + H+ + 2-Oxobutyrate + H2S -> H2O + Homocysteine in the cytosol. L-homocysteine hydrogen-sulfide-lyase (deaminating; 2-oxobutanoate-forming) (EC 4.4.1.2), no gene assigned.
Subsystem: Sulfur metabolism

- NADPH + NH3 + 2 H+ + tetrahydrodipicolinate -> NADP + meso-2,6-Diaminopimelate in the cytosol. diaminopimelate dehydrogenase, no gene assigned.
Subsystem: Threonine and Lysine Metabolism

- 7 NADH + PPi + AMP + 8 Acetyl-CoA + 2 H+ + 6 FADH2 -> 7 H2O + ATP + 7 NAD + 8 CoA + 6 FAD + hexadecenoate in the cytosol. Fatty acid oxidation (n-C16:1), no gene assigned.
Subsystem: Fatty Acid Metabolism

- H2O + GTP -> Formate + H+ + 7,8-Dihydroneopterin 3'-triphosphate in the cytosol. GTP 7,8-8,9-dihydrolase (EC 3.5.4.16), no gene assigned.
- 1-4-Dihydroxy-2-naphthoate + Farnesylfarnesylgeraniol -> CO2 + PPi + 2-Demethylmenaquinol 8 in the cytosol. 1,4-dihydroxy-2-naphthoate octaprenyltransferase (EC 2.5.1.74), no gene assigned.
Subsystem: superpathway of chorismate metabolism

- 2,3-Dihydroxy-3-methylvalerate -> H2O + 3MOP in the cytosol. (R)-2,3-Dihydroxy-3-methylpentanoate hydro-lyase (EC 4.2.1.9), no gene assigned.
Subsystem: Valine, leucine and isoleucine biosynthesis

- UDP + Trehalose 6-phosphate -> UDP-glucose + D-glucose-6-phosphate in the cytosol. UDPglucose:D-glucose-6-phosphate 1-alpha-D-glucosyltransferase (EC 2.4.1.15), no gene assigned.
Subsystem: trehalose biosynthesis I

- 4-Oxobutanoate + Isochorismate -> Pyruvate + SHCHC in the cytosol. 2-succinyl-6-hydroxy-2,4-cyclohexadiene-1-carboxylate synthase, no gene assigned.
Subsystem: Cofactor Metabolism

- H2O + NADP + p-Hydroxybenzaldehyde -> NADPH + 2 H+ + 4-Hydroxybenzoate in the cytosol. 4-Hydroxybenzaldehyde:NADP+ oxidoreductase (EC 1.2.1.7), no gene assigned.
Subsystem: Toluene degradation

- NADPH + H+ + 2-Aceto-2-hydroxybutanoate -> NADP + 2,3-Dihydroxy-3-methylvalerate in the cytosol. ketol-acid reductoisomerase (2-Acetolactate) (EC 1.1.1.86), no gene assigned.
Subsystem: superpathway of branched chain amino acid biosynthesis

- Pyruvate + L-Aspartate4-semialdehyde -> 2 H2O + H+ + Dihydrodipicolinate in the cytosol. L-Aspartate-4-semialdehyde hydro-lyase (adding pyruvate and cyclizing) (EC 4.2.1.52), no gene assigned.
Subsystem: L-lysine biosynthesis I

- NADP + CO2 + NH3 + Catechol -> NADPH + O2 + 3 H+ + Anthranilate in the cytosol. Anthranilate,NADPH:oxygen oxidoreductase (1,2-hydroxylating, deaminating, decarboxylating) (EC 1.14.12.1), no gene assigned.
Subsystem: Aminobenzoate degradation

- NADH + CO2 + Isovaleryl-CoA -> NAD + CoA + 4MOP in the cytosol. 4-methyl-2-oxopentanoate:NAD+ oxidoreductase (CoA-mehtylpropanoylating) (EC 1.2.1.25), no gene assigned.
Subsystem: L-leucine degradation I